Lactobacillus brantae DSM 23927 (Tjmoutinho/Lactobacillus): Primary bile acid biosynthesis
Organism: Lacticaseibacillus brantae DSM 23927
6 reactions and 2 genes.
The model file names no subsystems; reactions are grouped by the subsystem or pathway that their identifiers have in BiGG, VMH, KEGG or MetaCyc, so a group may be only a fragment of its pathway.

- H2O + Taurochenodeoxycholate <-> Taurine + Chenodiol in the cytosol. chenodeoxycholoyltaurine amidohydrolase (EC 3.5.1.24, 3.5.1.74), encoded by 1423727_._3_._peg_._819.
- H2O + Taurocholate <-> Taurine + Cholate in the cytosol. Taurocholate amidohydrolase (EC 3.5.1.24), encoded by 1423727_._3_._peg_._819.
- H2O + Glycocholate <-> Glycine + Cholate in the cytosol. Glycocholate amidohydrolase (EC 3.5.1.24), encoded by 1423727_._3_._peg_._819.
- H2O + Glycochenodeoxycholate <-> Glycine + Chenodiol in the cytosol. Glycochenodeoxycholate amidohydrolase (EC 3.5.1.24), encoded by 1423727_._3_._peg_._819.
- Propionyl-CoA + Choloyl-CoA <-> CoA + 3alpha,7alpha,12alpha-Trihydroxy-5beta-24-oxocholestanoyl-CoA in the cytosol. 3alpha,7alpha,12alpha-trihydroxy-5beta-cholanoyl-CoA:propanoyl-CoA C-acyltransferase (EC 2.3.1.176), encoded by 1423727_._3_._peg_._1172.
- Propionyl-CoA + Chenodeoxycholoyl-CoA <-> CoA + 3alpha,7alpha-Dihydroxy-5beta-24-oxocholestanoyl-CoA in the cytosol. Propanoyl-CoA:acetyl-CoA C-acyltransferase (EC 2.3.1.176), encoded by 1423727_._3_._peg_._1172.